A KEGG organism pathway
Organism: Fusarium venenatum (Eukaryotes > Fungi > Ascomycetes > Sordariomycetes)
Genes are placed on KEGG's reference pathway by orthology. The organism may not use every step.

Reaction sequence 1
Step 1: ADP => dADP. dADP + Thioredoxin disulfide + H2O <=> Thioredoxin + ADP (R02017, EC 1.17.4.1). Catalysed by ribonucleoside-diphosphate reductase subunit M1: FVRRES_09108; ribonucleoside-diphosphate reductase subunit M2: FVRRES_08827.
Step 2: dADP <=> dATP. ATP + dADP <=> ADP + dATP (R01137, EC 2.7.4.6). Catalysed by nucleoside-diphosphate kinase: FVRRES_09553.
Step 3: New starting compound: GDP => dGDP. dGDP + Thioredoxin disulfide + H2O <=> GDP + Thioredoxin (R02019, EC 1.17.4.1). Catalysed by ribonucleoside-diphosphate reductase subunit M1: FVRRES_09108; ribonucleoside-diphosphate reductase subunit M2: FVRRES_08827.
Step 4: dGDP <=> dGTP. ATP + dGDP <=> ADP + dGTP (R01857, EC 2.7.4.6). Catalysed by nucleoside-diphosphate kinase: FVRRES_09553.
Step 5: New starting compound: CDP => dCDP. dCDP + Thioredoxin disulfide + H2O <=> Thioredoxin + CDP (R02024, EC 1.17.4.1). Catalysed by ribonucleoside-diphosphate reductase subunit M1: FVRRES_09108; ribonucleoside-diphosphate reductase subunit M2: FVRRES_08827.
Step 6: dCDP <=> dCTP. ATP + dCDP <=> ADP + dCTP (R02326, EC 2.7.4.6). Catalysed by nucleoside-diphosphate kinase: FVRRES_09553.
Step 7: New starting compound: UDP <=> dUDP. dUDP + Thioredoxin disulfide + H2O <=> Thioredoxin + UDP (R02018, EC 1.17.4.1). Catalysed by ribonucleoside-diphosphate reductase subunit M1: FVRRES_09108; ribonucleoside-diphosphate reductase subunit M2: FVRRES_08827.
Step 8: dUDP <=> dUTP. ATP + dUDP <=> ADP + dUTP (R02331, EC 2.7.4.6). Catalysed by nucleoside-diphosphate kinase: FVRRES_09553.

Reaction sequence 2
Step 1: IMP => N6-(1,2-Dicarboxyethyl)-AMP. GTP + IMP + L-Aspartate <=> GDP + Orthophosphate + N6-(1,2-Dicarboxyethyl)-AMP (R01135, EC 6.3.4.4). Catalysed by adenylosuccinate synthase: FVRRES_03974, FVRRES_09089.
Step 2: N6-(1,2-Dicarboxyethyl)-AMP => AMP. N6-(1,2-Dicarboxyethyl)-AMP <=> Fumarate + AMP (R01083, EC 4.3.2.2). Catalysed by adenylosuccinate lyase: FVRRES_13604.
Step 3: AMP <=> ADP. ATP + AMP <=> 2 ADP (R00127, EC 2.7.4.3). Catalysed by adenylate kinase: FVRRES_10094; adenylate kinase: FVRRES_12301. Alternatively: Nucleoside triphosphate + AMP <=> NDP + ADP (R00333, EC 2.7.4.10). Catalysed by nucleoside-triphosphate--adenylate kinase: FVRRES_13631.
Step 4: ADP <=> ATP. ATP + NDP <=> ADP + Nucleoside triphosphate (R00331, EC 2.7.4.6). Catalysed by nucleoside-diphosphate kinase: FVRRES_09553.

Reaction sequence 3
Step 1: IMP => Xanthosine 5'-phosphate. IMP + NAD+ + H2O <=> Xanthosine 5'-phosphate + NADH + H+ (R01130, EC 1.1.1.205). Catalysed by IMP dehydrogenase: FVRRES_01084.
Step 2: Xanthosine 5'-phosphate => GMP. ATP + Xanthosine 5'-phosphate + Ammonia <=> AMP + Diphosphate + GMP (R01230, EC 6.3.5.2). Catalysed by GMP synthase (glutamine-hydrolysing): FVRRES_03813. Alternatively: ATP + Xanthosine 5'-phosphate + L-Glutamine + H2O <=> AMP + Diphosphate + GMP + L-Glutamate (R01231, EC 6.3.5.2). Catalysed by GMP synthase (glutamine-hydrolysing): FVRRES_03813.
Step 3: GMP <=> GDP. ATP + GMP <=> ADP + GDP (R00332, EC 2.7.4.8). Catalysed by guanylate kinase: FVRRES_09534, FVRRES_10422, FVRRES_10617.
Step 4: GDP <=> GTP. ATP + GDP <=> ADP + GTP (R00330, EC 2.7.4.6). Catalysed by nucleoside-diphosphate kinase: FVRRES_09553.

Reaction sequence 4
Step 1: UMP <=> UDP. ATP + UMP <=> ADP + UDP (R00158, EC 2.7.4.14). Catalysed by UMP-CMP kinase: FVRRES_11905.
Step 2: UDP <=> UTP. ATP + UDP <=> ADP + UTP (R00156, EC 2.7.4.6). Catalysed by nucleoside-diphosphate kinase: FVRRES_09553.
Step 3: UTP => CTP. ATP + UTP + Ammonia <=> ADP + Orthophosphate + CTP (R00571, EC 6.3.4.2). Catalysed by CTP synthase: FVRRES_12742. Alternatively: ATP + UTP + L-Glutamine + H2O <=> ADP + Orthophosphate + CTP + L-Glutamate (R00573, EC 6.3.4.2). Catalysed by CTP synthase: FVRRES_12742.
Step 4: CTP <=> CDP. ATP + CDP <=> ADP + CTP (R00570, EC 2.7.4.6). Catalysed by nucleoside-diphosphate kinase: FVRRES_09553.

Reaction sequence 5 (genes listed for only part of it)
Step 1: AMP => IMP. AMP + H2O <=> IMP + Ammonia (R00181, EC 3.5.4.6). Catalysed by AMP deaminase: FVRRES_01680.
Step 2: IMP => Inosine. IMP + H2O <=> Inosine + Orthophosphate (R01126, EC 3.1.3.5, 3.1.3.99, 3.1.3.-). Catalysed by 5'/3'-nucleotidase: FVRRES_12446; IMP and pyridine-specific 5'-nucleotidase: FVRRES_05584.
Step 3: From the substrate of step 1: AMP => Adenosine. AMP + H2O <=> Adenosine + Orthophosphate (R00183, EC 3.1.3.5). Catalysed by 5'/3'-nucleotidase: FVRRES_12446.
Step 4: Adenosine => Inosine. Adenosine + H2O <=> Inosine + Ammonia (R01560, EC 3.5.4.4). Catalysed by adenosine deaminase: FVRRES_02785; adenosine deaminase CECR1: FVRRES_03645, FVRRES_10058.
Step 5: Inosine <=> Hypoxanthine. Reaction R01863. No gene is listed for this step.
Step 6: Hypoxanthine => Xanthine. Hypoxanthine + NAD+ + H2O <=> Xanthine + NADH + H+ (R01768, EC 1.17.1.4). Catalysed by xanthine dehydrogenase/oxidase: FVRRES_01884. Alternatively: Hypoxanthine + Oxygen + H2O <=> Xanthine + Hydrogen peroxide (R01769, EC 1.17.3.2). Catalysed by xanthine dehydrogenase/oxidase: FVRRES_01884.
Step 7: Xanthine => Urate. Xanthine + NAD+ + H2O <=> Urate + NADH + H+ (R02103, EC 1.17.1.4). Catalysed by xanthine dehydrogenase/oxidase: FVRRES_01884. Alternatively: Xanthine + H2O + Oxygen <=> Urate + Hydrogen peroxide (R02107, EC 1.17.3.2). Catalysed by xanthine dehydrogenase/oxidase: FVRRES_01884.

Reaction sequence 6 (genes listed for only part of it)
Step 1: UDP <=> dUDP. Reaction R02018 (FVRRES_09108, FVRRES_08827), as in step 7 of reaction sequence 1.
Step 2: dUDP <=> dUTP. Reaction R02331 (FVRRES_09553), as in step 8 of reaction sequence 1.
Step 3: dUTP => dUMP. Reaction R02100. No gene is listed for this step.
Step 4: dUMP => dTMP. dUMP + 5,10-Methylenetetrahydrofolate <=> Dihydrofolate + dTMP (R02101, EC 2.1.1.45). Catalysed by thymidylate synthase: FVRRES_01298.
Step 5: dTMP => dTDP. ATP + dTMP <=> ADP + dTDP (R02094, EC 2.7.4.9). Catalysed by dTMP kinase: FVRRES_13882.
Step 6: dTDP <=> dTTP. ATP + dTDP <=> ADP + dTTP (R02093, EC 2.7.4.6). Catalysed by nucleoside-diphosphate kinase: FVRRES_09553.

Reaction sequence 7 (genes listed for only part of it)
Step 1: GMP => Guanosine. GMP + H2O <=> Guanosine + Orthophosphate (R01227, EC 3.1.3.5). Catalysed by 5'/3'-nucleotidase: FVRRES_12446.
Step 2: Guanosine <=> Guanine. Reaction R02147. No gene is listed for this step.
Step 3: Guanine => Xanthine. Guanine + H2O <=> Xanthine + Ammonia (R01676, EC 3.5.4.3). Catalysed by guanine deaminase: FVRRES_05833, FVRRES_08931.
Step 4: Xanthine => Urate. Reaction R02103 (FVRRES_01884), as in step 7 of reaction sequence 5. Alternatively: Reaction R02107 (FVRRES_01884), as in step 7 of reaction sequence 5.

Further reactions
* ADP => AMP. ADP + H2O <=> AMP + Orthophosphate (R00122, EC 3.6.1.5). Catalysed by Golgi apyrase: FVRRES_07350.
* Adenine <=> AMP. AMP + Diphosphate <=> Adenine + 5-Phospho-alpha-D-ribose 1-diphosphate (R00190, EC 2.4.2.7). Catalysed by adenine phosphoribosyltransferase: FVRRES_00923.
* Adenine => Hypoxanthine. Adenine + H2O <=> Hypoxanthine + Ammonia (R01244, EC 3.5.4.2). Catalysed by adenine deaminase: FVRRES_01889.
* GDP => GMP. GDP + H2O <=> GMP + Orthophosphate (R00328, EC 3.6.1.5). Catalysed by Golgi apyrase: FVRRES_07350.
* dGMP => Deoxyguanosine. dGMP + H2O <=> Deoxyguanosine + Orthophosphate (R01968, EC 3.1.3.5, 3.1.3.89). Catalysed by 5'/3'-nucleotidase: FVRRES_12446; 5'-deoxynucleotidase: FVRRES_05311, FVRRES_08662.
* dGMP <=> dGDP. ATP + dGMP <=> ADP + dGDP (R02090, EC 2.7.4.8). Catalysed by guanylate kinase: FVRRES_09534, FVRRES_10422, FVRRES_10617.
* CDP => CMP. CDP + H2O <=> CMP + Orthophosphate (R00514, EC 3.6.1.5). Catalysed by Golgi apyrase: FVRRES_07350.
* Uracil => UMP. UMP + Diphosphate <=> Uracil + 5-Phospho-alpha-D-ribose 1-diphosphate (R00966, EC 2.4.2.9). Catalysed by uracil phosphoribosyltransferase: FVRRES_07217, FVRRES_12306.
* UMP => Uridine. UMP + H2O <=> Uridine + Orthophosphate (R00963, EC 3.1.3.5). Catalysed by 5'/3'-nucleotidase: FVRRES_12446.
* Uridine => UMP. ATP + Uridine <=> ADP + UMP (R00964, EC 2.7.1.48). Catalysed by uridine kinase: FVRRES_02891.
* Uridine => UMP. GTP + Uridine <=> GDP + UMP (R00968, EC 2.7.1.48). Catalysed by uridine kinase: FVRRES_02891.
* Uridine => Uracil. Uridine + H2O <=> Uracil + D-Ribose (R01080, EC 3.2.2.3). Catalysed by uridine nucleosidase: FVRRES_01303.
* CMP => Cytidine. CMP + H2O <=> Cytidine + Orthophosphate (R00511, EC 3.1.3.5). Catalysed by 5'/3'-nucleotidase: FVRRES_12446.
* Cytidine => CMP. ATP + Cytidine <=> ADP + CMP (R00513, EC 2.7.1.48). Catalysed by uridine kinase: FVRRES_02891.
* CMP <=> CDP. ATP + CMP <=> ADP + CDP (R00512, EC 2.7.4.14). Catalysed by UMP-CMP kinase: FVRRES_11905.
* Cytidine => CMP. GTP + Cytidine <=> GDP + CMP (R00517, EC 2.7.1.48). Catalysed by uridine kinase: FVRRES_02891.
* Cytidine => Uridine. Cytidine + H2O <=> Uridine + Ammonia (R01878, EC 3.5.4.5). Catalysed by cytidine deaminase: FVRRES_00575.
* dCTP => dCMP. dCTP + H2O <=> dCMP + Diphosphate (R01668, EC 3.6.1.12). Catalysed by dCTP diphosphatase: FVRRES_04149.
* dCMP => dUMP. dCMP + H2O <=> dUMP + Ammonia (R01663, EC 3.5.4.12). Catalysed by dCMP deaminase: FVRRES_03667.
* dUMP => dUDP. ATP + dUMP <=> ADP + dUDP (R02098, EC 2.7.4.9). Catalysed by dTMP kinase: FVRRES_13882.
* dUMP => Deoxyuridine. dUMP + H2O <=> Deoxyuridine + Orthophosphate (R02102, EC 3.1.3.5, 3.1.3.89). Catalysed by 5'/3'-nucleotidase: FVRRES_12446; 5'-deoxynucleotidase: FVRRES_05311, FVRRES_08662.
* dCMP => Deoxycytidine. dCMP + H2O <=> Deoxycytidine + Orthophosphate (R01664, EC 3.1.3.5, 3.1.3.89). Catalysed by 5'/3'-nucleotidase: FVRRES_12446; 5'-deoxynucleotidase: FVRRES_05311, FVRRES_08662.
* dCMP <=> dCDP. ATP + dCMP <=> ADP + dCDP (R01665, EC 2.7.4.14). Catalysed by UMP-CMP kinase: FVRRES_11905.
* Deoxycytidine => Deoxyuridine. Deoxycytidine + H2O <=> Deoxyuridine + Ammonia (R02485, EC 3.5.4.5). Catalysed by cytidine deaminase: FVRRES_00575.
* dTMP => Thymidine. dTMP + H2O <=> Thymidine + Orthophosphate (R01569, EC 3.1.3.5, 3.1.3.89). Catalysed by 5'/3'-nucleotidase: FVRRES_12446; 5'-deoxynucleotidase: FVRRES_05311, FVRRES_08662.
* dTDP => dTMP. dTDP + H2O <=> dTMP + Orthophosphate (R02092, EC 3.6.1.5). Catalysed by Golgi apyrase: FVRRES_07350.
* dTTP => dTDP. dTTP + H2O <=> dTDP + Orthophosphate (R02095, EC 3.6.1.5). Catalysed by Golgi apyrase: FVRRES_07350.
* dTTP => dTMP. dTTP + H2O <=> dTMP + Diphosphate (R11323, EC 3.6.1.-). Catalysed by nucleoside triphosphate pyrophosphatase: FVRRES_00955.
* Adenosine <=> AMP. ATP + Adenosine <=> ADP + AMP (R00185, EC 2.7.1.20). Catalysed by adenosine kinase: FVRRES_11681.
* Xanthosine 5'-phosphate => Xanthosine. Xanthosine 5'-phosphate + H2O <=> Xanthosine + Orthophosphate (R02719, EC 3.1.3.5). Catalysed by 5'/3'-nucleotidase: FVRRES_12446.
* ATP => ADP. ATP + H2O <=> ADP + Orthophosphate (R00086, EC 3.6.1.5). Catalysed by Golgi apyrase: FVRRES_07350.
* GTP => GDP. GTP + H2O <=> GDP + Orthophosphate (R00335, EC 3.6.1.5). Catalysed by Golgi apyrase: FVRRES_07350.
* UTP => UDP. UTP + H2O <=> UDP + Orthophosphate (R00159, EC 3.6.1.5). Catalysed by Golgi apyrase: FVRRES_07350.
* UTP => UMP. UTP + H2O <=> UMP + Diphosphate (R00662, EC 3.6.1.-). Catalysed by nucleoside triphosphate pyrophosphatase: FVRRES_00955.
* CTP => CMP. CTP + H2O <=> CMP + Diphosphate (R00515, EC 3.6.1.-). Catalysed by nucleoside triphosphate pyrophosphatase: FVRRES_00955.
* CTP => CDP. CTP + H2O <=> CDP + Orthophosphate (R00569, EC 3.6.1.5). Catalysed by Golgi apyrase: FVRRES_07350.
* XTP => Xanthosine 5'-phosphate. XTP + H2O <=> Xanthosine 5'-phosphate + Diphosphate (R02720, EC 3.6.1.66). Catalysed by XTP/dITP diphosphohydrolase: FVRRES_12302.
* dIDP <=> dITP. ATP + dIDP <=> ADP + dITP (R03530, EC 2.7.4.6). Catalysed by nucleoside-diphosphate kinase: FVRRES_09553.
* dITP => 2'-Deoxyinosine 5'-phosphate. dITP + H2O <=> 2'-Deoxyinosine 5'-phosphate + Diphosphate (R03531, EC 3.6.1.66). Catalysed by XTP/dITP diphosphohydrolase: FVRRES_12302.
* 2'-Deoxyinosine 5'-phosphate => Deoxyinosine. 2'-Deoxyinosine 5'-phosphate + H2O <=> Deoxyinosine + Orthophosphate (R12958, EC 3.1.3.5, 3.1.3.89). Catalysed by 5'/3'-nucleotidase: FVRRES_12446; 5'-deoxynucleotidase: FVRRES_05311, FVRRES_08662.
* ITP => IDP. ITP + H2O <=> IDP + Orthophosphate (R00719, EC 3.6.1.5). Catalysed by Golgi apyrase: FVRRES_07350.
* IDP <=> ITP. ATP + IDP <=> ADP + ITP (R00722, EC 2.7.4.6). Catalysed by nucleoside-diphosphate kinase: FVRRES_09553.
* IDP => IMP. IDP + H2O <=> IMP + Orthophosphate (R00961, EC 3.6.1.5). Catalysed by Golgi apyrase: FVRRES_07350.
* dAMP <=> dADP. ATP + dAMP <=> ADP + dADP (R01547, EC 2.7.4.3). Catalysed by adenylate kinase: FVRRES_10094; adenylate kinase: FVRRES_12301.
* dAMP => Deoxyadenosine. dAMP + H2O <=> Deoxyadenosine + Orthophosphate (R02088, EC 3.1.3.5, 3.1.3.89). Catalysed by 5'/3'-nucleotidase: FVRRES_12446; 5'-deoxynucleotidase: FVRRES_05311, FVRRES_08662.
* Deoxyadenosine => Deoxyinosine. Deoxyadenosine + H2O <=> Deoxyinosine + Ammonia (R02556, EC 3.5.4.4). Catalysed by adenosine deaminase: FVRRES_02785; adenosine deaminase CECR1: FVRRES_03645, FVRRES_10058.

Name of this pathway: Nucleotide metabolism - Fusarium venenatum
KEGG pathway fvn01232
Class: Pathway map

Modules complete in this genome
* Adenine ribonucleotide biosynthesis, IMP => ADP,ATP (M00049)
* Guanine ribonucleotide biosynthesis, IMP => GDP,GTP (M00050)
* Pyrimidine ribonucleotide biosynthesis, UMP => UDP/UTP,CDP/CTP (M00052)
* Deoxyribonucleotide biosynthesis, ADP/GDP/CDP/UDP => dATP/dGTP/dCTP/dUTP (M00053)
